# Microbial metabolism in diverse environments - Neorhizobium petrolearium (part 2 of 3)
KEGG pathway npm01120
Organism: Neorhizobium petrolearium (Prokaryotes > Bacteria > Alphaproteobacteria > Neorhizobium)
The steps and any description are KEGG's general ones. This genome's genes are matched to them by orthology.
Only part of this genome's gene assignments is listed here.

[Further reactions]
5-Formyl-5,6,7,8-tetrahydromethanopterin <=> 5,10-Methenyltetrahydromethanopterin. 5,10-Methenyltetrahydromethanopterin + H2O <=> 5-Formyl-5,6,7,8-tetrahydromethanopterin + H+ (R03464, EC 3.5.4.27). Catalysed by methenyltetrahydromethanopterin cyclohydrolase: mch (QEO92_19220).
Acetate <=> Acetyl phosphate. ATP + Acetate <=> ADP + Acetyl phosphate (R00315, EC 2.7.2.1). Catalysed by acetate kinase: QEO92_10930.
Acetate <=> Acetyl-CoA. ATP + Acetate + CoA <=> AMP + Diphosphate + Acetyl-CoA (R00235, EC 6.2.1.1). Catalysed by acetyl-CoA synthetase: QEO92_20515, acs (QEO92_23515).
Formate + Tetrahydrofolate <=> 10-Formyltetrahydrofolate. Tetrahydrofolate + Formate + ATP <=> ADP + Orthophosphate + 10-Formyltetrahydrofolate (R00943, EC 6.3.4.3). Catalysed by formate--tetrahydrofolate ligase: QEO92_12810.
10-Formyltetrahydrofolate <=> 5,10-Methenyltetrahydrofolate. 5,10-Methenyltetrahydrofolate + H2O <=> 10-Formyltetrahydrofolate + H+ (R01655, EC 3.5.4.9). Catalysed by methylenetetrahydrofolate dehydrogenase (NADP+) / methenyltetrahydrofolate cyclohydrolase: folD (QEO92_01615).
5,10-Methenyltetrahydrofolate <=> 5,10-Methylenetetrahydrofolate. 5,10-Methylenetetrahydrofolate + NADP+ <=> 5,10-Methenyltetrahydrofolate + NADPH (R01220, EC 1.5.1.5). Catalysed by methylenetetrahydrofolate dehydrogenase (NADP+) / methenyltetrahydrofolate cyclohydrolase: folD.
5,10-Methylenetetrahydrofolate <=> 5-Methyltetrahydrofolate. 5-Methyltetrahydrofolate + NAD+ <=> 5,10-Methylenetetrahydrofolate + NADH + H+ (R07168, EC 1.5.1.54). Catalysed by methylenetetrahydrofolate reductase (NADH): metF (QEO92_11350), QEO92_22215.
2-Hydroxychromene-2-carboxylate <=> trans-o-Hydroxybenzylidenepyruvate. trans-o-Hydroxybenzylidenepyruvate <=> 2-Hydroxychromene-2-carboxylate (R05137, EC 5.99.1.4). Catalysed by 2-hydroxychromene-2-carboxylate isomerase: QEO92_31585.
trans-o-Hydroxybenzylidenepyruvate <=> Salicylaldehyde. Salicylaldehyde + Pyruvate <=> trans-o-Hydroxybenzylidenepyruvate + H2O (R05136, EC 4.1.2.45). Catalysed by trans-o-hydroxybenzylidenepyruvate hydratase-aldolase: QEO92_31580.
Nicotinate <=> 6-Hydroxynicotinate. Nicotinate + H2O + 2 Ferricytochrome <=> 6-Hydroxynicotinate + 2 Ferrocytochrome + 2 H+ (R09473, EC 1.17.2.1). Catalysed by nicotinate dehydrogenase subunit A: QEO92_10625, QEO92_23990; nicotinate dehydrogenase subunit B: QEO92_10630.
Maleic acid <=> Fumarate (R01087, EC 5.2.1.1). Catalysed by maleate isomerase: eutA (QEO92_19420).
(2R)-3-Sulfolactate <=> 3-Sulfopyruvate. (2R)-3-Sulfolactate + NAD+ <=> 3-Sulfopyruvate + NADH + H+ (R07136, EC 1.1.1.37). Catalysed by malate dehydrogenase: mdh.
D-Galactonate <=> 2-Dehydro-3-deoxy-D-galactonate. D-Galactonate <=> 2-Dehydro-3-deoxy-D-galactonate + H2O (R03033, EC 4.2.1.6). Catalysed by galactonate dehydratase: QEO92_20880, QEO92_20985, QEO92_24920.
L-Aspartate <=> 4-Phospho-L-aspartate. ATP + L-Aspartate <=> ADP + 4-Phospho-L-aspartate (R00480, EC 2.7.2.4). Catalysed by aspartate kinase: QEO92_20355.
4-Phospho-L-aspartate <=> L-Aspartate 4-semialdehyde. L-Aspartate 4-semialdehyde + Orthophosphate + NADP+ <=> 4-Phospho-L-aspartate + NADPH + H+ (R02291, EC 1.2.1.11). Catalysed by aspartate-semialdehyde dehydrogenase: QEO92_23450.
2-Hydroxycyclohexane-1-carbonyl-CoA <=> 2-Oxocyclohexane-1-carbonyl-CoA. 2-Hydroxycyclohexane-1-carbonyl-CoA + NAD+ <=> 2-Oxocyclohexane-1-carbonyl-CoA + NADH + H+ (R05582, EC 1.1.1.-). Catalysed by 2-hydroxycyclohexanecarboxyl-CoA dehydrogenase: QEO92_31185.
Trimethylamine <=> 2-(Methylthio)ethanesulfonate. Trimethylamine + Coenzyme M <=> 2-(Methylthio)ethanesulfonate + Dimethylamine (R09124, EC 2.1.1.250). Catalysed by trimethylamine---corrinoid protein Co-methyltransferase: QEO92_10515, QEO92_13245.
2-Dehydro-3-deoxy-D-gluconate <=> 2-Dehydro-3-deoxy-6-phospho-D-gluconate. ATP + 2-Dehydro-3-deoxy-D-gluconate <=> ADP + 2-Dehydro-3-deoxy-6-phospho-D-gluconate (R01541, EC 2.7.1.45). Catalysed by 2-dehydro-3-deoxygluconokinase: QEO92_12950.
3-Oxopropanoate <=> Acetyl-CoA. 3-Oxopropanoate + CoA + NAD+ <=> Acetyl-CoA + CO2 + NADH + H+ (R00705, EC 1.2.1.18, 1.2.1.27). Catalysed by malonate-semialdehyde dehydrogenase (acetylating) / methylmalonate-semialdehyde dehydrogenase: QEO92_01785.
3-Oxopropanoate <=> Acetyl-CoA. 3-Oxopropanoate + CoA + NADP+ <=> Acetyl-CoA + CO2 + NADPH + H+ (R00706, EC 1.2.1.18). Catalysed by malonate-semialdehyde dehydrogenase (acetylating) / methylmalonate-semialdehyde dehydrogenase: QEO92_01785.
D-Fructose 6-phosphate <=> D-Fructose 1,6-bisphosphate. ATP + D-Fructose 6-phosphate <=> ADP + D-Fructose 1,6-bisphosphate (R00756, EC 2.7.1.11). Catalysed by 6-phosphofructokinase 2: QEO92_24550.
Oxaloacetate <=> Phosphoenolpyruvate. ATP + Oxaloacetate <=> ADP + Phosphoenolpyruvate + CO2 (R00341, EC 4.1.1.49). Catalysed by phosphoenolpyruvate carboxykinase (ATP): QEO92_23760.
2-Oxo-2,3-dihydrofuran-5-acetate <=> 3-Oxoadipate. 2-Oxo-2,3-dihydrofuran-5-acetate + H2O <=> 3-Oxoadipate (R02991, EC 3.1.1.24). Catalysed by 3-oxoadipate enol-lactonase: pcaD (QEO92_29855), QEO92_29910.
4,5-Dihydroxyphthalate <=> 3,4-Dihydroxybenzoate. 4,5-Dihydroxyphthalate <=> 3,4-Dihydroxybenzoate + CO2 (R01635, EC 4.1.1.55). Catalysed by 4,5-dihydroxyphthalate decarboxylase: QEO92_28675.
Methanol <=> Formaldehyde. Methanol + 2 Ferricytochrome cL <=> Formaldehyde + 2 Ferrocytochrome cL + 2 H+ (R01146, EC 1.1.2.10). Catalysed by lanthanide-dependent methanol dehydrogenase: QEO92_19100.
Thiosulfate <=> Sulfate. Thiosulfate + 5 H2O + 8 Ferricytochrome c <=> 2 Sulfate + 8 Ferrocytochrome c + 10 H+ (R10151). Catalysed by L-cysteine S-thiosulfotransferase: soxA (QEO92_19780); L-cysteine S-thiosulfotransferase: soxX (QEO92_19765); S-sulfosulfanyl-L-cysteine sulfohydrolase: soxB (QEO92_19785); sulfane dehydrogenase subunit SoxC: soxC (QEO92_19790); sulfur-oxidizing protein SoxY: soxY (QEO92_19770), QEO92_27645; sulfur-oxidizing protein SoxZ: soxZ (QEO92_19775); S-disulfanyl-L-cysteine oxidoreductase SoxD: QEO92_19795.
(Z)-But-2-ene-1,2,3-tricarboxylate <=> (2S,3R)-3-Hydroxybutane-1,2,3-tricarboxylate. (2S,3R)-3-Hydroxybutane-1,2,3-tricarboxylate <=> (Z)-But-2-ene-1,2,3-tricarboxylate + H2O (R04425, EC 4.2.1.99). Catalysed by aconitate hydratase A / 2-methylisocitrate dehydratase: acnA.
Acetaldehyde <=> Acetate. Acetaldehyde + NAD+ + H2O <=> Acetate + NADH + H+ (R00710, EC 1.2.1.3). Catalysed by aldehyde dehydrogenase (NAD+): QEO92_16095, QEO92_20010, QEO92_27485.
Acetate <=> Acetyl-CoA. ATP + Acetate + CoA <=> ADP + Acetyl-CoA + Orthophosphate (R00229, EC 6.2.1.13). Catalysed by acetate---CoA ligase (ADP-forming): QEO92_29740, QEO92_30310, QEO92_31300.
Acetaldehyde <=> Acetate. Acetaldehyde + NADP+ + H2O <=> Acetate + NADPH + H+ (R00711, EC 1.2.1.-). Catalysed by aldehyde dehydrogenase: QEO92_30185.
Glycolate <=> Glyoxylate. Glycolate + NADP+ <=> Glyoxylate + NADPH + H+ (R00465, EC 1.1.1.79). Catalysed by glyoxylate/hydroxypyruvate reductase: QEO92_25895.
Glycolate <=> Glyoxylate. Glycolate + Oxygen <=> Glyoxylate + Hydrogen peroxide (R00475, EC 1.1.3.15). Catalysed by glycolate dehydrogenase FAD-linked subunit: QEO92_02095; glycolate dehydrogenase FAD-binding subunit: glcE (QEO92_02100); glycolate dehydrogenase iron-sulfur subunit: glcF (QEO92_02105).
Glycolate <=> Glyoxylate. Glycolate + Acceptor <=> Glyoxylate + Reduced acceptor (R00476, EC 1.1.99.14). Catalysed by glycolate dehydrogenase FAD-linked subunit: QEO92_02095; glycolate dehydrogenase FAD-binding subunit: glcE; glycolate dehydrogenase iron-sulfur subunit: glcF.
Glycolate <=> Glyoxylate. Glycolate + NAD+ <=> Glyoxylate + NADH + H+ (R00717, EC 1.1.1.26, 1.1.1.29). Catalysed by glyoxylate reductase: QEO92_25655; glycerate dehydrogenase: QEO92_00495.
Succinate <=> Succinyl-CoA. Succinyl-CoA + Acetate <=> Acetyl-CoA + Succinate (R10343, EC 2.8.3.18). Catalysed by succinyl-CoA:acetate CoA-transferase: QEO92_26920.
Fumarate + Acetoacetate <=> 4-Fumarylacetoacetate. Acetoacetate + Fumarate <=> 4-Fumarylacetoacetate + H2O (R01364, EC 3.7.1.2). Catalysed by fumarylacetoacetase: fahA (QEO92_33070); fumarylacetoacetate (FAA) hydrolase: QEO92_18805.
(S)-Malate <=> Glyoxylate. (S)-Malate + CoA <=> Acetyl-CoA + H2O + Glyoxylate (R00472, EC 2.3.3.9). Catalysed by malate synthase: QEO92_23840.
Pyruvate <=> Phosphoenolpyruvate. ATP + Pyruvate <=> ADP + Phosphoenolpyruvate (R00200, EC 2.7.1.40). Catalysed by pyruvate kinase: QEO92_10920, pyk (QEO92_16650).
Pyruvate <=> Acetyl-CoA. Pyruvate + CoA + NAD+ <=> Acetyl-CoA + CO2 + NADH + H+ (R00209, EC 1.2.1.104). Catalysed by pyruvate dehydrogenase E1 component subunit alpha: pdhA (QEO92_08755); pyruvate dehydrogenase E1 component subunit beta: QEO92_08760; pyruvate dehydrogenase E1 component: QEO92_31555; dihydrolipoyl dehydrogenase: lpdA (QEO92_08780), lpdA (QEO92_16175), lpdA (QEO92_21315); pyruvate dehydrogenase E2 component (dihydrolipoyllysine-residue acetyltransferase): QEO92_08765.
Pyruvate + Succinate semialdehyde <=> 2,4-Dihydroxyhept-2-enedioate. Succinate semialdehyde + Pyruvate <=> 2,4-Dihydroxyhept-2-enedioate (R01647, EC 4.1.2.52). Catalysed by 4-hydroxy-2-oxoheptanedioate aldolase: QEO92_04490, QEO92_22290.
Succinate semialdehyde <=> Succinate. Succinate semialdehyde + NAD+ + H2O <=> Succinate + NADH + H+ (R00713, EC 1.2.1.16). Catalysed by succinate-semialdehyde dehydrogenase / glutarate-semialdehyde dehydrogenase: gabD, QEO92_17545, QEO92_27295, QEO92_28915, QEO92_29745, QEO92_31350.
Succinate semialdehyde <=> Succinate. Succinate semialdehyde + NADP+ + H2O <=> Succinate + NADPH + H+ (R00714, EC 1.2.1.16, 1.2.1.79). Catalysed by succinate-semialdehyde dehydrogenase / glutarate-semialdehyde dehydrogenase: gabD, QEO92_17545, QEO92_27295, QEO92_28915, QEO92_29745, QEO92_31350.
(S)-3-Hydroxybutanoyl-CoA <=> Acetoacetyl-CoA. (S)-3-Hydroxybutanoyl-CoA + NADP+ <=> Acetoacetyl-CoA + NADPH + H+ (R01976, EC 1.1.1.157). Catalysed by 3-hydroxybutyryl-CoA dehydrogenase: QEO92_20605, paaC.
Adipyl-CoA <=> 5-Carboxy-2-pentenoyl-CoA. Adipyl-CoA + FAD <=> 5-Carboxy-2-pentenoyl-CoA + FADH2 (R06943, EC 1.3.99.-). Catalysed by acyl-CoA dehydrogenase: QEO92_33105.
L-Glutamate <=> L-Glutamine. 2 L-Glutamate + NADP+ <=> L-Glutamine + 2-Oxoglutarate + NADPH + H+ (R00114, EC 1.4.1.13). Catalysed by glutamate synthase (NADPH) large chain: gltB; glutamate synthase (NADPH) small chain: QEO92_16780.
L-Glutamate <=> 2-Oxoglutarate. L-Glutamate + NAD+ + H2O <=> 2-Oxoglutarate + Ammonia + NADH + H+ (R00243, EC 1.4.1.2). Catalysed by glutamate dehydrogenase: QEO92_23470.
2-Oxoglutarate <=> Succinyl-CoA. 2-Oxoglutarate + CoA + NAD+ <=> Succinyl-CoA + CO2 + NADH + H+ (R08549, EC 1.2.1.105). Catalysed by 2-oxoglutarate dehydrogenase E1 component: QEO92_21335; dihydrolipoyl dehydrogenase: lpdA; 2-oxoglutarate dehydrogenase E2 component (dihydrolipoamide succinyltransferase): odhB (QEO92_21330).
4-Aminobutanoate <=> Succinate semialdehyde. 4-Aminobutanoate + Pyruvate <=> Succinate semialdehyde + L-Alanine (R10178, EC 2.6.1.96). Catalysed by 4-aminobutyrate---pyruvate transaminase: QEO92_22040.
L-Glutamate <=> L-Glutamyl-tRNA(Glu). tRNA(Glu) + L-Glutamate + ATP <=> L-Glutamyl-tRNA(Glu) + Diphosphate + AMP (R05578, EC 6.1.1.17). Catalysed by glutamyl-tRNA synthetase: gltX (QEO92_17195).
(S)-4-Amino-5-oxopentanoate <=> 5-Aminolevulinate. 5-Aminolevulinate <=> (S)-4-Amino-5-oxopentanoate (R02272, EC 5.4.3.8). Catalysed by glutamate-1-semialdehyde 2,1-aminomutase: QEO92_05875, QEO92_05915, QEO92_15225, QEO92_31025.
5-Aminolevulinate <=> Porphobilinogen. 2 5-Aminolevulinate <=> Porphobilinogen + 2 H2O (R00036, EC 4.2.1.24). Catalysed by porphobilinogen synthase: hemB (QEO92_05295).
Porphobilinogen <=> Hydroxymethylbilane. 4 Porphobilinogen + H2O <=> Hydroxymethylbilane + 4 Ammonia (R00084, EC 2.5.1.61). Catalysed by hydroxymethylbilane synthase: hemC (QEO92_21430).
Hydroxymethylbilane <=> Uroporphyrinogen III. Hydroxymethylbilane <=> Uroporphyrinogen III + H2O (R03165, EC 4.2.1.75). Catalysed by uroporphyrinogen-III synthase: QEO92_21435.
Uroporphyrinogen III <=> Precorrin 2. 2 S-Adenosyl-L-methionine + Uroporphyrinogen III <=> 2 S-Adenosyl-L-homocysteine + Precorrin 2 (R03194, EC 2.1.1.107). Catalysed by uroporphyrin-III C-methyltransferase / precorrin-2 dehydrogenase / sirohydrochlorin ferrochelatase: cysG (QEO92_08885), cysG (QEO92_18220); uroporphyrin-III C-methyltransferase: cobA (QEO92_23180).
Precorrin 2 <=> Sirohydrochlorin. Precorrin 2 + NAD+ <=> Sirohydrochlorin + NADH + H+ (R03947, EC 1.3.1.76). Catalysed by uroporphyrin-III C-methyltransferase / precorrin-2 dehydrogenase / sirohydrochlorin ferrochelatase: cysG.
Isocitrate <=> Glyoxylate. Isocitrate <=> Succinate + Glyoxylate (R00479, EC 4.1.3.1). Catalysed by isocitrate/methylisocitrate lyase: aceA (QEO92_01705).
3-Phospho-D-glycerate <=> 3-Phosphonooxypyruvate. 3-Phospho-D-glycerate + NAD+ <=> 3-Phosphonooxypyruvate + NADH + H+ (R01513, EC 1.1.1.95). Catalysed by D-3-phosphoglycerate dehydrogenase / 2-oxoglutarate reductase: serA (QEO92_16280), QEO92_22295.
Glycerone phosphate <=> Methylglyoxal. Glycerone phosphate <=> Methylglyoxal + Orthophosphate (R01016, EC 4.2.3.3). Catalysed by methylglyoxal synthase: QEO92_25865.
D-Fructose 6-phosphate <=> D-Erythrose 4-phosphate. D-Fructose 6-phosphate + Orthophosphate <=> Acetyl phosphate + D-Erythrose 4-phosphate + H2O (R00761, EC 4.1.2.22). Catalysed by xylulose-5-phosphate/fructose-6-phosphate phosphoketolase: QEO92_10935.
D-Fructose 6-phosphate <=> D-Fructose 1,6-bisphosphate. Diphosphate + D-Fructose 6-phosphate <=> Orthophosphate + D-Fructose 1,6-bisphosphate (R00764, EC 2.7.1.90). Catalysed by diphosphate-dependent phosphofructokinase: QEO92_11305.
D-Ribose 5-phosphate <=> 5-Phospho-alpha-D-ribose 1-diphosphate. ATP + D-Ribose 5-phosphate <=> AMP + 5-Phospho-alpha-D-ribose 1-diphosphate (R01049, EC 2.7.6.1). Catalysed by ribose-phosphate pyrophosphokinase: prs (QEO92_03155), QEO92_12495.
D-Lysine <=> 6-Amino-2-oxohexanoate. D-Lysine + 2-Oxo acid <=> 6-Amino-2-oxohexanoate + D-Amino acid (R02851, EC 2.6.1.21). Catalysed by D-alanine transaminase: QEO92_08850.
L-Serine <=> O-Acetyl-L-serine. L-Serine + Acetyl-CoA <=> O-Acetyl-L-serine + CoA (R00586, EC 2.3.1.30). Catalysed by serine O-acetyltransferase: cysE (QEO92_08575).
Hydrogen sulfide + O-Acetyl-L-serine <=> Acetate + L-Cysteine. O-Acetyl-L-serine + Hydrogen sulfide <=> L-Cysteine + Acetate (R00897, EC 2.5.1.47). Catalysed by cysteine synthase: QEO92_07080, QEO92_07820, cysK (QEO92_26725).
L-Serine <=> 5,10-Methylenetetrahydromethanopterin. L-Serine + 5,6,7,8-Tetrahydromethanopterin <=> 5,10-Methylenetetrahydromethanopterin + Glycine + H2O (R09099, EC 2.1.2.1). Catalysed by glycine hydroxymethyltransferase: glyA.
5,10-Methylenetetrahydromethanopterin <=> 5,10-Methenyltetrahydromethanopterin. 5,10-Methylenetetrahydromethanopterin + NADP+ <=> 5,10-Methenyltetrahydromethanopterin + NADPH (R08059, EC 1.5.1.-). Catalysed by methylene-tetrahydromethanopterin dehydrogenase: QEO92_19210.
2-Phospho-D-glycerate <=> 3-Phospho-D-glycerate (R01518, EC 5.4.2.11). Catalysed by 2,3-bisphosphoglycerate-dependent phosphoglycerate mutase: QEO92_25840.
alpha-D-Glucose 6-phosphate <=> beta-D-Fructose 6-phosphate (R02740, EC 5.3.1.9). Catalysed by glucose-6-phosphate isomerase: pgi.
Homogentisate <=> 4-Maleylacetoacetate. Homogentisate + Oxygen <=> 4-Maleylacetoacetate (R02519, EC 1.13.11.5). Catalysed by homogentisate 1,2-dioxygenase: hmgA (QEO92_18810), hmgA (QEO92_33075).
4-Maleylacetoacetate <=> 4-Fumarylacetoacetate (R03181, EC 5.2.1.2). Catalysed by maleylacetoacetate isomerase: maiA (QEO92_18800), maiA (QEO92_31505), maiA (QEO92_33065).
2,5-Dihydroxybenzoate <=> Maleylpyruvate. 2,5-Dihydroxybenzoate + Oxygen <=> Maleylpyruvate (R02656, EC 1.13.11.4). Catalysed by gentisate 1,2-dioxygenase: gtdA (QEO92_27370), gtdA (QEO92_31575).
3-Fumarylpyruvate <=> Fumarate + Pyruvate. 3-Fumarylpyruvate + H2O <=> Fumarate + Pyruvate (R01085, EC 3.7.1.20). Catalysed by fumarylpyruvate hydrolase: QEO92_10330, QEO92_31500.
4-Hydroxybenzoate <=> Phenol. 4-Hydroxybenzoate <=> Phenol + CO2 (R01238, EC 4.1.1.61). Catalysed by flavin prenyltransferase: QEO92_29955.
Phenol <=> Catechol. Phenol + Oxygen + NADPH + H+ <=> Catechol + NADP+ + H2O (R00815, EC 1.14.13.7). Catalysed by phenol 2-monooxygenase (NADPH): QEO92_22545, QEO92_32345.
3,4-Dihydroxybenzoate <=> 3-Carboxy-cis,cis-muconate. 3,4-Dihydroxybenzoate + Oxygen <=> 3-Carboxy-cis,cis-muconate (R01631, EC 1.13.11.3). Catalysed by protocatechuate 3,4-dioxygenase, alpha subunit: pcaG (QEO92_29870); protocatechuate 3,4-dioxygenase, beta subunit: pcaH (QEO92_29865).
Formate <=> CO2. Formate + NAD+ <=> H+ + CO2 + NADH (R00519, EC 1.17.1.9). Catalysed by formate dehydrogenase major subunit: fdhF (QEO92_21215), fdnG (QEO92_22795); formate dehydrogenase iron-sulfur subunit: QEO92_21220, fdxH (QEO92_22790); formate dehydrogenase subunit delta: QEO92_21205; formate dehydrogenase subunit gamma: QEO92_21225, QEO92_22785.
4-Hydroxybenzoate <=> 3,4-Dihydroxybenzoate. 4-Hydroxybenzoate + Oxygen + NADPH + H+ <=> 3,4-Dihydroxybenzoate + NADP+ + H2O (R01298, EC 1.14.13.2). Catalysed by p-hydroxybenzoate 3-monooxygenase: pobA (QEO92_29820).
4-Hydroxybenzoate <=> 4-Hydroxybenzoyl-CoA. 4-Hydroxybenzoyl-CoA + H2O <=> 4-Hydroxybenzoate + CoA (R01301, EC 3.1.2.23). Catalysed by 4-hydroxybenzoyl-CoA thioesterase: QEO92_22475.
2,3-Dihydroxytoluene <=> 2-Hydroxy-6-keto-2,4-heptadienoate. 2,3-Dihydroxytoluene + Oxygen <=> 2-Hydroxy-6-keto-2,4-heptadienoate (R04089, EC 1.13.11.2). Catalysed by catechol 2,3-dioxygenase: QEO92_31590; catechol 2,3-dioxygenase: QEO92_03780.
Formylmethanofuran <=> Formate. Formylmethanofuran + H2O <=> Formate + Methanofuran (R08060, EC 1.2.7.12). Catalysed by formylmethanofuran dehydrogenase subunit A: QEO92_19190; formylmethanofuran dehydrogenase subunit B: QEO92_19195; formylmethanofuran dehydrogenase subunit C: QEO92_19180.
S-(Hydroxymethyl)glutathione <=> S-Formylglutathione. S-(Hydroxymethyl)glutathione + NAD+ <=> S-Formylglutathione + NADH + H+ (R06983, EC 1.1.1.284). Catalysed by S-(hydroxymethyl)glutathione dehydrogenase / alcohol dehydrogenase: QEO92_10215.
S-Formylglutathione <=> Formate. S-Formylglutathione + H2O <=> Formate + Glutathione (R00527, EC 3.1.2.12). Catalysed by S-formylglutathione hydrolase: fghA (QEO92_10240).
Formaldehyde <=> 5,10-Methylenetetrahydromethanopterin. 5,6,7,8-Tetrahydromethanopterin + Formaldehyde <=> 5,10-Methylenetetrahydromethanopterin + H2O (R08058, EC 4.2.1.147). Catalysed by 5,6,7,8-tetrahydromethanopterin hydro-lyase: fae (QEO92_19235).
N-Methyl-L-glutamate <=> Formaldehyde. N-Methyl-L-glutamate + Acceptor + H2O <=> L-Glutamate + Formaldehyde + Reduced acceptor (R00609, EC 1.5.99.5). Catalysed by methylglutamate dehydrogenase subunit A: QEO92_15890; methylglutamate dehydrogenase subunit B: QEO92_15885; methylglutamate dehydrogenase subunit C: QEO92_15880; methylglutamate dehydrogenase subunit D: QEO92_15875.
3-Cresol <=> 2,3-Dihydroxytoluene. 3-Cresol + Oxygen + NADPH + H+ <=> 2,3-Dihydroxytoluene + NADP+ + H2O (R03566, EC 1.14.13.7). Catalysed by phenol 2-monooxygenase (NADPH): QEO92_22545, QEO92_32345.
D-Gluconic acid <=> 6-Phospho-D-gluconate. ATP + D-Gluconic acid <=> ADP + 6-Phospho-D-gluconate (R01737, EC 2.7.1.12). Catalysed by gluconokinase: QEO92_01810.
D-Gluconic acid <=> 2-Keto-D-gluconic acid. D-Gluconic acid + FAD <=> 2-Keto-D-gluconic acid + FADH2 (R01741, EC 1.1.99.3). Catalysed by gluconate 2-dehydrogenase alpha chain: QEO92_27030; gluconate 2-dehydrogenase gamma chain: QEO92_27025.
2-Dehydro-3-deoxy-D-gluconate <=> (4S)-4,6-Dihydroxy-2,5-dioxohexanoate. 2-Dehydro-3-deoxy-D-gluconate + NAD+ <=> (4S)-4,6-Dihydroxy-2,5-dioxohexanoate + NADH + H+ (R01542, EC 1.1.1.127). Catalysed by 2-dehydro-3-deoxy-D-gluconate 5-dehydrogenase: kduD (QEO92_25540).
L-Aspartate 4-semialdehyde <=> (2S,4S)-4-Hydroxy-2,3,4,5-tetrahydrodipicolinate. L-Aspartate 4-semialdehyde + Pyruvate <=> (2S,4S)-4-Hydroxy-2,3,4,5-tetrahydrodipicolinate + H2O (R10147, EC 4.3.3.7). Catalysed by 4-hydroxy-tetrahydrodipicolinate synthase: QEO92_00505, dapA (QEO92_04515), QEO92_11880, QEO92_18655, QEO92_24875, QEO92_27540, QEO92_28375, QEO92_30060.
5-Hydroxyectoine <=> (2S,3S)-2-Acetamido-3-hydroxy-4-aminobutyrate. 5-Hydroxyectoine + H2O <=> (2S,3S)-2-Acetamido-3-hydroxy-4-aminobutyrate (R13638, EC 3.5.4.44). Catalysed by ectoine hydrolase: doeA.
(2S,3S)-2-Acetamido-3-hydroxy-4-aminobutyrate <=> 4-Amino-L-allothreonine. (2S,3S)-2-Acetamido-3-hydroxy-4-aminobutyrate + H2O <=> 4-Amino-L-allothreonine + Acetate (R13639, EC 3.5.1.125). Catalysed by N2-acetyl-L-2,4-diaminobutanoate deacetylase: QEO92_06315, doeB.
Pimeloyl-CoA <=> 6-Carboxyhex-2-enoyl-CoA. Pimeloyl-CoA + NAD+ <=> 6-Carboxyhex-2-enoyl-CoA + NADH + H+ (R05311, EC 1.3.1.62). Catalysed by pimeloyl-CoA dehydrogenase small subunit: QEO92_29755.
3-Hydroxypimeloyl-CoA <=> 3-Oxopimeloyl-CoA. 3-Hydroxypimeloyl-CoA + NAD+ <=> 3-Oxopimeloyl-CoA + NADH + H+ (R05305, EC 1.1.1.35). Catalysed by 3-hydroxyacyl-CoA dehydrogenase / enoyl-CoA hydratase / 3-hydroxybutyryl-CoA epimerase: QEO92_01050; 3-hydroxyacyl-CoA dehydrogenase: QEO92_22485, QEO92_22835.
3-Oxopimeloyl-CoA <=> Glutaryl-CoA. 3-Oxopimeloyl-CoA + CoA <=> Glutaryl-CoA + Acetyl-CoA (R05586, EC 2.3.1.16). Catalysed by acetyl-CoA acyltransferase: QEO92_22830.
Xanthine <=> Urate. Xanthine + NAD+ + H2O <=> Urate + NADH + H+ (R02103, EC 1.17.1.4). Catalysed by xanthine dehydrogenase YagR molybdenum-binding subunit: QEO92_18010, QEO92_20190; xanthine dehydrogenase YagS FAD-binding subunit: QEO92_18015, QEO92_20185; xanthine dehydrogenase small subunit: xdhA (QEO92_13085); xanthine dehydrogenase large subunit: xdhB (QEO92_13090), QEO92_19610; xanthine dehydrogenase YagT iron-sulfur-binding subunit: QEO92_18020, QEO92_20180.
5-Hydroxyisourate <=> 5-Hydroxy-2-oxo-4-ureido-2,5-dihydro-1H-imidazole-5-carboxylate. 5-Hydroxyisourate + H2O <=> 5-Hydroxy-2-oxo-4-ureido-2,5-dihydro-1H-imidazole-5-carboxylate (R06601, EC 3.5.2.17). Catalysed by 5-hydroxyisourate hydrolase: uraH (QEO92_13165).
(S)-Allantoin <=> Allantoate. (S)-Allantoin + H2O <=> Allantoate (R02425, EC 3.5.2.5). Catalysed by allantoinase: QEO92_12065; allantoinase: puuE (QEO92_13205), QEO92_28055.
Allantoate <=> (S)-Ureidoglycolate + Urea. Allantoate + H2O <=> (S)-Ureidoglycolate + Urea (R02422, EC 3.5.3.4). Catalysed by allantoicase: alc (QEO92_13195).
Urea <=> HCO3- + Ammonia. Urea + 2 H2O <=> HCO3- + 2 Ammonia (R13420, EC 3.5.1.5). Catalysed by urease subunit alpha: ureC (QEO92_15740); urease subunit beta: QEO92_15750; urease subunit gamma: QEO92_15755.
Ammonia <=> L-Glutamine. ATP + L-Glutamate + Ammonia <=> ADP + Orthophosphate + L-Glutamine (R00253, EC 6.3.1.2). Catalysed by glutamine synthetase: QEO92_01675, QEO92_01825, QEO92_04395, glnA (QEO92_09765), QEO92_11425, QEO92_15600.
(S)-Allantoin <=> (R)(-)-Allantoin (R03925, EC 5.1.99.3). Catalysed by allantoin racemase: QEO92_24585, QEO92_28765.
Urate <=> 5-Hydroxyisourate. Urate + NADH + H+ + Oxygen <=> 5-Hydroxyisourate + NAD+ + H2O (R09514, EC 1.14.13.113). Catalysed by FAD-dependent urate hydroxylase: QEO92_06980, QEO92_07030.
Acrylic acid <=> Acrylamide. Acrylic acid + Ammonia <=> Acrylamide + H2O (R05551, EC 3.5.1.4). Catalysed by amidase: QEO92_17510, QEO92_24060.
Acrylamide <=> Acrylonitrile. Acrylamide <=> Acrylonitrile + H2O (R05379, EC 4.2.1.84). Catalysed by nitrile hydratase subunit alpha: nthA (QEO92_10835), nthA (QEO92_28245); nitrile hydratase subunit beta: nthB (QEO92_10830), nthB (QEO92_28250).
3'-Phosphoadenylyl sulfate <=> Adenylyl sulfate. 3'-Phosphoadenylyl sulfate + H2O <=> Adenylyl sulfate + Orthophosphate (R00508, EC 3.1.3.7). Catalysed by 3'(2'), 5'-bisphosphate nucleotidase: cysQ (QEO92_07125).
O-Succinyl-L-homoserine + Hydrogen sulfide <=> L-Homocysteine + Succinate (R01288, EC 2.5.1.-). Catalysed by O-succinylhomoserine sulfhydrylase: QEO92_00585.
Hydrogen sulfide <=> Polysulfide. n Hydrogen sulfide + n Quinone <=> Polysulfide + n Hydroquinone (R10152, EC 1.8.5.4). Catalysed by sulfide:quinone oxidoreductase: QEO92_24780.
3-Oxoadipate <=> 3-Oxoadipyl-CoA. Succinyl-CoA + 3-Oxoadipate <=> Succinate + 3-Oxoadipyl-CoA (R02990, EC 2.8.3.6). Catalysed by 3-oxoadipate CoA-transferase, alpha subunit: QEO92_27875; 3-oxoadipate CoA-transferase, beta subunit: QEO92_27880.
Anthranilate <=> Anthraniloyl-CoA. ATP + Anthranilate + CoA <=> AMP + Diphosphate + Anthraniloyl-CoA (R00982, EC 6.2.1.32). Catalysed by 2-aminobenzoate-CoA ligase: QEO92_25280.
Anthraniloyl-CoA <=> 2-Amino-5-oxocyclohex-1-enecarbonyl-CoA. Anthraniloyl-CoA + Oxygen + 2 NADH + 2 H+ <=> 2-Amino-5-oxocyclohex-1-enecarbonyl-CoA + H2O + 2 NAD+ (R03998, EC 1.14.13.40). Catalysed by anthraniloyl-CoA monooxygenase: QEO92_22450.
Anthraniloyl-CoA <=> 2-Amino-5-oxocyclohex-1-enecarbonyl-CoA. Anthraniloyl-CoA + Oxygen + 2 NADPH + 2 H+ <=> 2-Amino-5-oxocyclohex-1-enecarbonyl-CoA + H2O + 2 NADP+ (R03999, EC 1.14.13.40). Catalysed by anthraniloyl-CoA monooxygenase: QEO92_22450.
Thiosulfate <=> Sulfite. Thiosulfate + Cyanide ion <=> Sulfite + Thiocyanate (R01931, EC 2.8.1.1). Catalysed by thiosulfate/3-mercaptopyruvate sulfurtransferase: sseA (QEO92_07810).
Parapyruvate <=> Pyruvate. Parapyruvate <=> 2 Pyruvate (R00008, EC 4.1.3.17). Catalysed by 4-hydroxy-4-methyl-2-oxoglutarate aldolase: QEO92_22240.
Carbamoyl phosphate <=> Ammonia + CO2. ATP + Ammonia + HCO3- <=> ADP + Carbamoyl phosphate + H2O (R00150, EC 2.7.2.2). Catalysed by carbamate kinase: arcC (QEO92_18515).
D-Glucose 1-phosphate <=> UDP-glucose. UTP + D-Glucose 1-phosphate <=> Diphosphate + UDP-glucose (R00289, EC 2.7.7.9). Catalysed by UTP--glucose-1-phosphate uridylyltransferase: galU (QEO92_16765), QEO92_18230.
UDP-glucose <=> UDP-glucuronate. UDP-glucose + H2O + 2 NAD+ <=> UDP-glucuronate + 2 NADH + 2 H+ (R00286, EC 1.1.1.22). Catalysed by UDPglucose 6-dehydrogenase: QEO92_07120.
